Purine metabolism in an organism or community that the file does not name
Subsystem of 2014_06_23_model (marichards/methanococcus), a genome-scale metabolic model of an organism or community that the file does not name. It holds 31 reactions and 24 genes.
The model file names no subsystems; reactions are grouped by the subsystem or pathway that their identifiers have in BiGG, VMH, KEGG or MetaCyc, so a group may be only a fragment of its pathway.

reaction | equation | compartment | EC | gene rule | PMID
Ribonucleotide reductase: ATP | Reduced thioredoxin + ATP => Oxidized thioredoxin + H2O + dATP | cytosol | 1.17.4.2 | mmp0227 | -
ATP:nucleoside-diphosphate phosphatransferase | ATP + dADP <=> ADP + dATP | cytosol | 2.7.4.6 | mmp0283 | -
ATP:inosine 5'-phosphotransferase | ATP + Inosine <=> ADP + IMP | cytosol | 2.7.1.73 | mmp0418 | -
IMP 1,2-hydrolase (decyclizing) | H2O + IMP <=> FAICAR | cytosol | 2.1.2.3, 3.5.4.10 | mmp1373 or mmp1310 | -
IMP:NAD+ oxidoreductase | H2O + NAD + IMP <=> H + NADH + XMP | cytosol | 1.1.1.205 | mmp0133 | -
Xanthosine-5'-phosphate:L-glutamine amido-ligase (AMP-forming) | H2O + ATP + L-Glutamine + XMP => H + PPi + L-Glutamate + AMP + GMP | cytosol | 6.3.5.2 | mmp894 and mmp1445 | -
ATP:inosine 5'-phosphotransferase | ATP + Guanosine <=> ADP + GMP | cytosol | 2.7.1.73 | mmp0418 | -
IMP:L-aspartate ligase (GDP-forming) | L-Aspartate + GTP + IMP => 2 H + Phosphate + Adenylosuccinate + GDP | cytosol | 6.3.4.4 | mmp1432 | -
N6-(1,2-Dicarboxyethyl)AMP AMP-lyase | Adenylosuccinate <=> Fumarate + AMP | cytosol | 4.3.2.2 | mmp0971 | -
1-(5'-Phosphoribosyl)-5-amino-4-(N-succinocarboxamide)-imidazole | SAICAR <=> Fumarate + AICAR | cytosol | 4.3.2.2 | mmp0971 | -
10-Formyltetrahydrofolate:5'-phosphoribosyl-5-amino-4- | AICAR + 10-Formyltetrahydrofolate => FAICAR + Tetrahydrofolate | cytosol | 2.1.2.3 | - | -
10-Formyltetrahydrofolate:5'-phosphoribosylglycinamide | H + N-Formyl-GAR + Tetrahydrofolate => GAR + 10-Formyltetrahydrofolate | cytosol | 2.1.2.2 | mmp0178 or mmp0179 | -
1-(5-Phosphoribosyl)-5-amino-4-carboxyimidazole:L-aspartate ligase | 5'-Phosphoribosyl-4-carboxy-5-aminoimidazole + ATP + L-Aspartate => 2 H + Phosphate + ADP + SAICAR | cytosol | 6.3.2.6 | mmp0540 | -
5'-Phosphoribosylformylglycinamide:L-glutamine amido-ligase | H2O + ATP + L-Glutamine + N-Formyl-GAR => H + Phosphate + ADP + 5'-Phosphoribosylformylglycinamidine + L-Glutamate | cytosol | 6.3.5.3 | mmp0178 and (mmp0179 or mmp0882) and mmp0179 | -
2-(Formamido)-N1-(5-phosphoribosyl)acetamidine cyclo-ligase | ATP + 5'-Phosphoribosylformylglycinamidine <=> H + Phosphate + ADP + AIR | cytosol | 6.3.3.1 | mmp1254 or mmp0882 | -
ADPribose ribophosphohydrolase | H2O + ADPribose => ribose-5-phosphate + AMP | cytosol | 3.6.1.-, 3.6.1.13, 3.6.1.21 | mmp0339 | -
5'-Inosinate phosphoribohydrolase | ribose-5-phosphate + HYXN => H2O + IMP | cytosol | 3.2.2.12 | - | -
ATP:nucleoside-diphosphate phosphatransferase | ATP + IDP <=> ADP + ITP | cytosol | 2.7.4.6 | mmp0283 | -
Ribonucleotide reductase: GTP | Reduced thioredoxin + GTP => Oxidized thioredoxin + H2O + dGTP | cytosol | 1.17.4.2 | mmp0227 | -
ATP:nucleoside-diphosphate phosphatransferase | ATP + dGDP <=> ADP + dGTP | cytosol | 2.7.4.6 | mmp0283 | -
5-Phosphoribosylamine:pyrophosphate phosphoribosyltransferase | H2O + L-Glutamine + PRPP => PPi + L-Glutamate + 5-Phosphoribosylamine | cytosol | 2.4.2.14 | mmp1146 | -
5-Phospho-D-ribosylamine:glycine ligase (ADP-forming) | ATP + Glycine + 5-Phosphoribosylamine => H + Phosphate + ADP + GAR | cytosol | 6.3.4.13 | mmp0392 | -
1-(5-Phospho-D-ribosyl)-5-amino-4-imidazolecarboxylate carboxy-lyase | H + 5'-Phosphoribosyl-4-carboxy-5-aminoimidazole => CO2 + AIR | cytosol | 4.1.1.21 | mmp0282 | -
AMP:pyrophosphate phosphoribosyltransferase | Adenine + PRPP => PPi + AMP | cytosol | 2.4.2.7, 2.4.2.8 | mmp0660 or mmp0145 | -
ATP pyrophosphate-lyase (cyclizing) | ATP => PPi + cAMP | cytosol | 4.6.1.1 | mmp1064 or mmp1120 | -
ATP:nucleoside-diphosphate phosphatransferase | ATP + GDP <=> ADP + GTP | cytosol | 2.7.4.6 | mmp0283 | -
ATP phosphohydrolase (protein-secreting) | H2O + ATP => H + Phosphate + ADP | cytosol | 3.6.1.15, 3.6.1.3, 3.6.1.5 | - | -
rxn04457 | H + 5-Hydroxy-2-oxo-4-ureido-2_5-dihydro-1H-imidazole-5-carboxylate => CO2 + R-Allantoin | cytosol | - | - | -
rxn04456 | H + 5-Hydroxy-2-oxo-4-ureido-2_5-dihydro-1H-imidazole-5-carboxylate => CO2 + Allantoin | cytosol | 4.1.1.- | - | -
ATP:sulfate adenylyltransferase | H + ATP + Sulfate => PPi + APS | cytosol | 2.7.7.4 | mmp0941 | -
ATP:adenosine 5'-phosphotransferase | ATP + Adenosine => ADP + AMP | cytosol | 2.7.1.20, 2.7.1.74 | mmp0418 | -